Lysine biosynthesis in Gardnerella vaginalis
Subsystem of 2702.191 (emmamglass/PATHGENN), a genome-scale metabolic model of Gardnerella vaginalis. It holds 3 reactions and 6 genes.
The model file names no subsystems; reactions are grouped by the subsystem or pathway that their identifiers have in BiGG, VMH, KEGG or MetaCyc, so a group may be only a fragment of its pathway.
The model names genes by KEGG entries, such as smur:BWP33_05770. These are probably homologs, not this organism's own genes.

- meso-2,6-Diaminopimelate + ATP + UDP-N-acetylmuramoyl-L-alanyl-D-glutamate → UDP-N-acetylmuramoyl-L-alanyl-D-gamma-glutamyl-meso-2-6-diaminopimelate + ADP + Phosphate + H+ in the cytosol. Udp-N-Acetylmuramoyl-L-Alanyl-D-Glutamate:(L)-Meso-2,6-Diaminoheptanedioate Gamma-Ligase (Adp-Forming) (EC 6.3.2.13), encoded by smur:BWP33_05770 or sanw:G7063_06460 or bad:BAD_1085.
- ATP + Ala-Ala + UDP-N-acetylmuramoyl-L-alanyl-D-gamma-glutamyl-meso-2-6-diaminopimelate ⇌ ADP + Phosphate + H+ + UDP-N-acetylmuramoyl-L-alanyl-D-glutamyl-6-carboxy-L-lysyl-D-alanyl- D-alanine in the cytosol. UDP-N-acetylmuramoyl-L-alanyl-D-glutamyl-meso-2,6-diaminopimeloyl-D-alanyl-D-alanine synthetase (EC 6.3.2.10, 6.3.2.15), encoded by slac:SKTS_14590 or gvg:HMPREF0421_20470.
- N-Succinyl-L-2,6-diaminopimelate + H2O ⇌ LL-2,6-Diaminopimelate + Succinate in the cytosol. N-Succinyl-LL-2,6-diaminoheptanedioate amidohydrolase (EC 3.5.1.18), encoded by sgo:SGO_0459.

Genes: smur:BWP33_05770, sanw:G7063_06460, bad:BAD_1085, slac:SKTS_14590, gvg:HMPREF0421_20470, sgo:SGO_0459